One subsystem of pichia (ISCB-Academy/ISCB-Academy-Tutorial-Community-Modelling), a genome-scale metabolic model of an organism or community that the file does not name: 10 reactions and 10 genes.

reaction | equation | compartment | EC | gene rule | PMID
2-dehydropantoate 2-reductase, mitochondrial | 2-Dehydropantoate + H+ + NADPH => NADP+ + (R)-Pantoate | mitochondrion | 1.1.1.169 | PICST_54699 | -
Acetohydroxy acid isomeroreductase, mitochondrial | H+ + (S)-2-Acetolactate + NADPH => NADP+ + (R)-2,3-Dihydroxy-3-methylbutanoate | mitochondrion | 1.1.1.86 | PICST_78299 | -
Dihydroxy-acid dehydratase (2,3-dihydroxy-3-methylbutanoate), mitochondrial | (R)-2,3-Dihydroxy-3-methylbutanoate => H2O + 3-Methyl-2-oxobutanoate | mitochondrion | 4.2.1.9 | PICST_75802 | -
3-methyl-2-oxobutanoate hydroxymethyltransferase | H2O + 3-Methyl-2-oxobutanoate + 5,10-Methylenetetrahydrofolate => 2-Dehydropantoate + 5,6,7,8-Tetrahydrofolate | cytoplasm | 2.1.2.11 | PICST_38073 | -
Pantothenate synthase | ATP + beta-Alanine + (R)-Pantoate => H+ + AMP + Diphosphate + (R)-Pantothenate | cytoplasm | 6.3.2.1 | PICST_57860 | -
Pantothenate kinase | ATP + (R)-Pantothenate => H+ + ADP + D-4-Phosphopantothenate | cytoplasm | 2.7.1.33 | PICST_57761 | -
Phosphopantothenate-cysteine ligase | L-Cysteine + CTP + D-4-Phosphopantothenate => H+ + Diphosphate + CMP + N-((R)-4-Phosphopantothenoyl)-L-cysteine | cytoplasm | 6.3.2.5 | PICST_54534 | -
Phosphopantothenoylcysteine decarboxylase | H+ + N-((R)-4-Phosphopantothenoyl)-L-cysteine => CO2 + Pantetheine 4-phosphate | cytoplasm | 4.1.1.36 | PICST_62046 | -
Pantetheine-phosphate adenylyltransferase | H+ + ATP + Pantetheine 4-phosphate => Diphosphate + Dephospho-CoA | cytoplasm | 2.7.7.3 | PICST_46142 | -
Dephospho-CoA kinase | ATP + Dephospho-CoA => H+ + CoA + ADP | cytoplasm | 2.7.1.24 | PICST_41000 | -

Subsystem: Pantotheonate and CoA metabolism